A KEGG organism pathway
Organism: Chitinirhabdus sediminis (Prokaryotes > Bacteria > Betaproteobacteria > Chitinirhabdus)
Derived from the reference map by orthology, which does not show that the pathway is active here.
Only part of this genome's gene assignments is listed here.

Reaction sequence 1 (genes listed for only part of it):
Step 1: UMP <=> UDP. ATP + UMP <=> ADP + UDP (R00158, EC 2.7.4.22). Catalysed by uridylate kinase: pyrH (ACTSKR_09315).
Step 2: UDP <=> UTP. ATP + UDP <=> ADP + UTP (R00156, EC 2.7.4.6). Catalysed by nucleoside-diphosphate kinase: ndk (ACTSKR_08220).
Step 3: UTP => CTP. Reaction R00571 or R00573.
Step 4: CTP <=> CDP. ATP + CDP <=> ADP + CTP (R00570, EC 2.7.4.6). Catalysed by nucleoside-diphosphate kinase: ndk.

Further reactions:
L-Glutamate => L-Glutamyl-tRNA(Glu). tRNA(Glu) + L-Glutamate + ATP <=> L-Glutamyl-tRNA(Glu) + Diphosphate + AMP (R05578, EC 6.1.1.17). Catalysed by glutamyl-tRNA synthetase: gltX (ACTSKR_13200).
L-Glutamyl-tRNA(Glu) => (S)-4-Amino-5-oxopentanoate. L-Glutamyl-tRNA(Glu) + NADPH + H+ <=> (S)-4-Amino-5-oxopentanoate + tRNA(Glu) + NADP+ (R04109, EC 1.2.1.70). Catalysed by glutamyl-tRNA reductase: hemA (ACTSKR_15230).
Malonyl-[acp] methyl ester => 3-Ketoglutaryl-[acp] methyl ester. Malonyl-[acp] methyl ester + Malonyl-[acyl-carrier protein] <=> 3-Ketoglutaryl-[acp] methyl ester + CO2 + Acyl-carrier protein (R10115, EC 2.3.1.179). Catalysed by 3-oxoacyl-[acyl-carrier-protein] synthase II: fabF (ACTSKR_04665).
Glutaryl-[acp] methyl ester => 3-Ketopimeloyl-[acp] methyl ester. Glutaryl-[acp] methyl ester + Malonyl-[acyl-carrier protein] <=> 3-Ketopimeloyl-[acp] methyl ester + CO2 + Acyl-carrier protein (R10119, EC 2.3.1.179). Catalysed by 3-oxoacyl-[acyl-carrier-protein] synthase II: fabF.
Pimeloyl-[acyl-carrier protein] methyl ester => Pimeloyl-[acyl-carrier protein]. Pimeloyl-[acyl-carrier protein] methyl ester + H2O <=> Pimeloyl-[acyl-carrier protein] + Methanol (R09725, EC 3.1.1.85). Catalysed by pimeloyl-[acyl-carrier protein] methyl ester esterase: bioH (ACTSKR_15335).
GTP => 2,5-Diamino-6-(5-phospho-D-ribosylamino)pyrimidin-4(3H)-one. GTP + 4 H2O <=> Formate + 2,5-Diamino-6-(5-phospho-D-ribosylamino)pyrimidin-4(3H)-one + 2 Orthophosphate (R00425, EC 3.5.4.25). Catalysed by 3,4-dihydroxy 2-butanone 4-phosphate synthase / GTP cyclohydrolase II: ribBA (ACTSKR_05135).
D-Ribulose 5-phosphate => L-3,4-Dihydroxybutan-2-one 4-phosphate. D-Ribulose 5-phosphate <=> L-3,4-Dihydroxybutan-2-one 4-phosphate + Formate (R07281, EC 4.1.99.12). Catalysed by 3,4-dihydroxy 2-butanone 4-phosphate synthase / GTP cyclohydrolase II: ribBA.
Thiamin monophosphate => Thiamin diphosphate. ATP + Thiamin monophosphate <=> ADP + Thiamin diphosphate (R00617, EC 2.7.4.16). Catalysed by thiamine-monophosphate kinase: thiL (ACTSKR_05150).
O-Phospho-4-hydroxy-L-threonine => 2-Amino-3-oxo-4-phosphonooxybutyrate. O-Phospho-4-hydroxy-L-threonine + NAD+ <=> 2-Amino-3-oxo-4-phosphonooxybutyrate + NADH + H+ (R05681, EC 1.1.1.262). Catalysed by 4-hydroxythreonine-4-phosphate dehydrogenase: pdxA (ACTSKR_14960).
2-Amino-3-oxo-4-phosphonooxybutyrate => 3-Amino-2-oxopropyl phosphate. 2-Amino-3-oxo-4-phosphonooxybutyrate <=> 3-Amino-2-oxopropyl phosphate + CO2 (R07406, EC 1.1.1.262). Catalysed by 4-hydroxythreonine-4-phosphate dehydrogenase: pdxA.
L-Glutamine => Carbamoyl phosphate. 2 ATP + L-Glutamine + HCO3- + H2O <=> 2 ADP + Orthophosphate + L-Glutamate + Carbamoyl phosphate (R00575, EC 6.3.5.5). Catalysed by carbamoyl-phosphate synthase large subunit: carB (ACTSKR_14345).
Orotate + 5-Phospho-alpha-D-ribose 1-diphosphate => Orotidine 5'-phosphate. Orotidine 5'-phosphate + Diphosphate <=> Orotate + 5-Phospho-alpha-D-ribose 1-diphosphate (R01870, EC 2.4.2.10). Catalysed by orotate phosphoribosyltransferase: pyrE (ACTSKR_00940).
Iminoaspartate => Quinolinate. Quinolinate + 2 H2O + Orthophosphate <=> Iminoaspartate + Glycerone phosphate (R04292, EC 2.5.1.72). Catalysed by quinolinate synthase: nadA (ACTSKR_13095).
ADP => ATP. ATP + NDP <=> ADP + Nucleoside triphosphate (R00331, EC 2.7.4.6). Catalysed by nucleoside-diphosphate kinase: ndk.
L-Glutamate => gamma-L-Glutamyl-L-cysteine. ATP + L-Glutamate + L-Cysteine <=> ADP + Orthophosphate + gamma-L-Glutamyl-L-cysteine (R00894, EC 6.3.2.2). Catalysed by glutamate---cysteine ligase: gshA (ACTSKR_15810).
Enzyme N6-(dihydrolipoyl)lysine <=> Enzyme N6-(lipoyl)lysine. Enzyme N6-(dihydrolipoyl)lysine + NAD+ <=> Enzyme N6-(lipoyl)lysine + NADH + H+ (R07618, EC 1.8.1.4). Catalysed by dihydrolipoyl dehydrogenase: lpdA (ACTSKR_13720).
L-Methionine => S-Adenosyl-L-methionine. Orthophosphate + Diphosphate + S-Adenosyl-L-methionine <=> ATP + L-Methionine + H2O (R00177, EC 2.5.1.6). Catalysed by S-adenosylmethionine synthetase: metK (ACTSKR_15855).

This pathway is Biosynthesis of cofactors - Chitinirhabdus sediminis.
KEGG pathway cses01240
Class: Pathway map

Modules complete in this genome:
Pimeloyl-ACP biosynthesis, BioC-BioH pathway, malonyl-ACP => pimeloyl-ACP (M00572)
